One subsystem of SRR9206185.asm1 (Gibbons-Lab/2021_microbiome_course_data), a genome-scale metabolic model of an organism or community that the file does not name: 7 reactions and 4 genes.
The model file names no subsystems; reactions are grouped by the subsystem or pathway that their identifiers have in BiGG, VMH, KEGG or MetaCyc, so a group may be only a fragment of its pathway.

1. Benzoate CoA ligase, EC 6.2.1.25
   ATP + Benzoate + CoA + 4 H+ → AMP + Benzoyl-CoA + Diphosphate  (cytosol)
   Genes: k141_128_260

2. Benzoylsuccinyl-CoA thiolase
   CoA + 4 H+ + O-Succinylbenzoyl-CoA ⇌ Benzoyl-CoA + Succinyl-CoA  (cytosol)

3. Succinyl:benzoate CoA transferase
   Benzoate + 4 H+ + Succinyl-CoA ⇌ Benzoyl-CoA + Succinate  (cytosol)
   Genes: k141_99_79

4. Succinyl:4-hydroxybenzoate CoA transferase
   4-Hydroxybenzoate + Succinyl-CoA ⇌ 4 hydroxybenoyl CoA + Succinate  (cytosol)
   Genes: k141_99_79

5. 4-hydroxybenzoate--coenzyme A ligase, EC 6.2.1.27
   4-Hydroxybenzoate + ATP + CoA → 4 hydroxybenoyl CoA + AMP + Diphosphate  (cytosol)
   Genes: k141_128_260

6. Benzylsuccinate synthase, EC 4.1.99.11
   Fumarate + Toluene ⇌ Benzylsuccinate  (cytosol)
   Genes: k141_50_16

7. 2-[hydroxy(phenyl)methyl]-succinyl-CoA dehydrogenase
   (Hydroxymethylphenyl)succinyl-CoA + NAD+ ⇌ H+ + NADH + O-Succinylbenzoyl-CoA  (cytosol)
   Genes: k141_52_25

Genes: k141_128_260, k141_50_16, k141_52_25, k141_99_79

Subsystem: Aromatic Compound degradation